Purine catabolism in Clostridium botulinum E1 str. 'BoNT E Beluga'
Subsystem of AGORA 1.03 Clostridium botulinum E1 str. 'BoNT E Beluga', a genome-scale metabolic model of Clostridium botulinum E1 str. 'BoNT E Beluga'. It holds 11 reactions and 18 genes.

reaction | equation | compartment | EC | gene rule | PMID
5AIZCDC: 5aizc decarboxylase | 5-amino-1-(5-phospho-D-ribosyl)imidazole-4-carboxylate + H+ => 5-amino-1-(5-phospho-D-ribosyl)imidazole + CO2 | cytosol | - | ((g.2143.peg.1306)) or ((g.2143.peg.1306)) | -
ADNUC: adenosine hydrolase | Adenosine + H2O => Adenine + D-ribose | cytosol | 3.2.2.1, 3.2.2.7, 3.2.2.8 | g.2143.peg.156 | -
PUNP2: Purine-Nucleoside Phosphorylase (Deoxyadenosine) | 2-deoxyadenosine + phosphate <=> 2-Deoxy-D-ribose 1-phosphate + Adenine | cytosol | 2.4.2.1 | g.2143.peg.3104 or g.2143.peg.1526 or g.2143.peg.1173 | -
PUNP4: Purine-Nucleoside Phosphorylase (Deoxyguanosine) | Deoxyguanosine + phosphate <=> 2-Deoxy-D-ribose 1-phosphate + Guanine | cytosol | 2.4.2.1, 2.4.2.4 | g.2143.peg.1526 or g.2143.peg.1173 or g.2143.peg.3104 | -
PUNP6: Purine-Nucleoside Phosphorylase (Deoxyinosine) | Deoxyinosine + phosphate <=> 2-Deoxy-D-ribose 1-phosphate + Hypoxanthine | cytosol | 2.4.2.1, 2.4.2.4 | g.2143.peg.1173 or g.2143.peg.1526 or g.2143.peg.3104 | -
PUNP5: Purine-Nucleoside Phosphorylase (Inosine) | Inosine + phosphate <=> Hypoxanthine + alpha-D-Ribose 1-phosphate | cytosol | 2.4.2.1, 2.4.2.15 | g.2143.peg.3104 or g.2143.peg.1173 or g.2143.peg.1526 | -
PUNP3: Purine-Nucleoside Phosphorylase (Guanosine) | Guanosine + phosphate <=> Guanine + alpha-D-Ribose 1-phosphate | cytosol | 2.4.2.1, 2.4.2.15 | g.2143.peg.1173 or g.2143.peg.1526 or g.2143.peg.3104 | -
GUAD: Guanine Deaminase | Guanine + H2O + H+ => Ammonium + Xanthine | cytosol | 3.5.4.3 | g.2143.peg.2083 | -
XPPT: xanthine phosphoribosyltransferase | 5-Phospho-alpha-D-ribose 1-diphosphate + Xanthine => Diphosphate + Xanthosine 5-phosphate | cytosol | 2.4.2.22, 2.4.2.8 | ((g.2143.peg.1356 or g.2143.peg.2430)) or ((g.2143.peg.1539)) | -
r0502: Xanthine:NAD+ Oxidoreductase | H2O + NAD+ + Xanthine => H+ + NADH + Urate | cytosol | - | (g.2143.peg.2925) and (g.2143.peg.2223 or g.2143.peg.617) and (g.2143.peg.1471 or g.2143.peg.768 or g.2143.peg.2296 or g.2143.peg.2505) | -
NTD11: 5-Nucleotidase (IMP) | H2O + IMP => Inosine + phosphate | cytosol | 3.1.3.5, 3.1.3.99 | g.2143.peg.3172 or g.2143.peg.122 | -